# Cardiolipin Biosynthesis CL(13:0/i-17:0/i-20:0/i-24:0) (SMP0198395)

Organism: Homo sapiens
Category: Metabolite Pathway / Metabolic

## Description
Cardiolipin (CL) is an important component of the inner mitochondrial membrane where it constitutes about 20% of the total lipid composition. It is essential for the optimal function of numerous enzymes that are involved in mitochondrial energy metabolism (Wikipedia). Cardiolipin biosynthesis occurs mainly in the mitochondria, but there also exists an alternative synthesis route for CDP-diacylglycerol that takes place in the endoplasmic reticulum. This second route may supplement this pathway. All membrane-localized enzymes are coloured dark green in the image. First, dihydroxyacetone phosphate (or glycerone phosphate) from glycolysis is used by the cytosolic enzyme glycerol-3-phosphate dehydrogenase [NAD(+)] to synthesize sn-glycerol 3-phosphate. Second, the mitochondrial outer membrane enzyme glycerol-3-phosphate acyltransferase esterifies an acyl-group to the sn-1 position of sn-glycerol 3-phosphate to form 1-acyl-sn-glycerol 3-phosphate (lysophosphatidic acid or LPA). Third, the enzyme 1-acyl-sn-glycerol-3-phosphate acyltransferase converts LPA into phosphatidic acid (PA or 1,2-diacyl-sn-glycerol 3-phosphate) by esterifying an acyl-group to the sn-2 position of the glycerol backbone. PA is then transferred to the inner mitochondrial membrane to continue cardiolipin synthesis. Fourth, magnesium-dependent phosphatidate cytidylyltransferase catalyzes the conversion of PA into CDP-diacylglycerol. Fifth, CDP-diacylglycerol--glycerol-3-phosphate 3-phosphatidyltransferase synthesizes phosphatidylglycerophosphate (PGP). Sixth, phosphatidylglycerophosphatase and protein-tyrosine phosphatase dephosphorylates PGP to form phosphatidylglycerol (PG). Last, cardiolipin synthase catalyzes the synthesis of cardiolipin by transferring a phosphatidyl group from a second CDP-diacylglycerol to PG. It requires a divalent metal cation cofactor.

## Proteins
Glycerol-3-phosphate dehydrogenase [NAD(+)], cytoplasmic (GPD1, P21695); 1-Acyl-sn-glycerol-3-phosphate acyltransferase epsilon (AGPAT5, Q9NUQ2); Phosphatidate cytidylyltransferase 2 (CDS2, O95674); CDP-diacylglycerol--glycerol-3-phosphate 3-phosphatidyltransferase, mitochondrial (PGS1, Q32NB8); Phosphatidylglycerophosphatase and protein-tyrosine phosphatase 1 (PTPMT1, Q8WUK0); Cardiolipin synthase (CRLS1, Q9UJA2); Glycerol-3-phosphate acyltransferase

## Genes in the diagram
GPAM

## Metabolites
CDP-DG(i-20:0/i-24:0); Coenzyme A; Cytidine monophosphate; Cytidine triphosphate; Dihydroxyacetone phosphate; Glycerol 3-phosphate; Hydrogen Ion; Isoheptadecanoyl-CoA; NAD; NADH; PG(16:0/16:0); Phosphate; Pyrophosphate; Tridecanoyl-CoA; Water

## Reactions among these elements
1. Dihydroxyacetone phosphate + NADH => Glycerol 3-phosphate + NAD; catalyst: Glycerol-3-phosphate dehydrogenase [NAD(+)], cytoplasmic (GPD1)

## References
PMID 16678169, PMID 21173190, PMID 22409430, PMID 16460752, PMID 24549054, PMID 7772607, PMID 14702039, PMID 17974005